One subsystem of Path2Models BMID000000142476, a genome-scale metabolic model of Myxococcus stipitatus (strain DSM 14675 / JCM 12634 / Mx s8): 25 reactions and 16 genes.
The model assigns no subsystems; reactions are grouped by the KEGG pathway of their KEGG reaction, so a group may be only a fragment of its pathway. Arrows are two-way because the pipeline did not curate directions.

1. dihydrofolate:NAD+ oxidoreductase, EC 1.5.1.3
   H(+) + NADH(2-) + folate <=> dihydrofolate(2-) + NAD(+)  (intracellular)
   Genes: MYSTI_06564

2. 5,6,7,8-tetrahydrofolate:NAD+ oxidoreductase, EC 1.5.1.3
   H(+) + NADH(2-) + dihydrofolate(2-) <=> (6S)-5,6,7,8-tetrahydrofolate + NAD(+)  (intracellular)
   Genes: MYSTI_06564

3. 5,6,7,8-tetrahydrofolate:NAD+ oxidoreductase, EC 1.5.1.3
   2 H(+) + 2 NADH(2-) + folate <=> (6S)-5,6,7,8-tetrahydrofolate + 2 NAD(+)  (intracellular)
   Genes: MYSTI_06564

4. 5,6,7,8-tetrahydrofolate:NADP+ oxidoreductase, EC 1.5.1.3
   H(+) + dihydrofolate(2-) + NADPH <=> NADP(+) + (6S)-5,6,7,8-tetrahydrofolate  (intracellular)
   Genes: MYSTI_06564

5. dihydrofolate:NADP+ oxidoreductase, EC 1.5.1.3
   H(+) + NADPH + folate <=> dihydrofolate(2-) + NADP(+)  (intracellular)
   Genes: MYSTI_06564

6. 7,8-dihydropteroate:L-glutamate ligase (ADP-forming), EC 6.3.2.12, 6.3.2.17
   H(+) + dihydrofolate(2-) + ADP + phosphate <=> ATP + L-glutamate + 7,8-dihydropteroate  (intracellular)
   Genes: MYSTI_03111

7. 2-amino-4-hydroxy-6-hydroxymethyl-7,8-dihydropteridine-diphosphate:4-aminobenzoate 2-amino-4-hydroxydihydropteridine-6-methenyltransferase, EC 2.5.1.15
   2-Amino-4-hydroxy-6-hydroxymethyl-7,8-dihydropteridine diphosphate + 4-aminobenzoate <=> diphosphate(3-) + 7,8-dihydropteroate  (intracellular)
   Genes: MYSTI_04861

8. 2-amino-4-hydroxy-6-hydroxymethyl-7,8-dihydropteridine:4-aminobenzoate 2-amino-4-hydroxydihydropteridine-6-methenyltransferase, EC 2.5.1.15
   H2O + 7,8-dihydropteroate <=> 4-aminobenzoate + 2-amino-6-(hydroxymethyl)-7,8-dihydropteridin-4-ol  (intracellular)
   Genes: MYSTI_04861

9. ATP:2-amino-4-hydroxy-6-hydroxymethyl-7,8-dihydropteridine 6'-pyrophosphotransferase, EC 2.7.6.3
   H(+) + 2-Amino-4-hydroxy-6-hydroxymethyl-7,8-dihydropteridine diphosphate + AMP <=> ATP + 2-amino-6-(hydroxymethyl)-7,8-dihydropteridin-4-ol  (intracellular)
   Genes: MYSTI_06543

10. 2-amino-4-hydroxy-6-(D-erythro-1,2,3-trihydroxypropyl)-7,8-dihydropteridine glycolaldehyde-lyase, EC 4.1.2.25
   7,8-dihydroneopterin <=> glycolaldehyde + 2-amino-6-(hydroxymethyl)-7,8-dihydropteridin-4-ol  (intracellular)
   Genes: MYSTI_07467

11. GTP 8,9-lyase (cyclic pyranopterin monophosphate-forming), EC 4.1.99.18
   H2O + GTP <=> diphosphate(3-) + cyclic pyranopterin monophosphate hydrate  (intracellular)
   Genes: MYSTI_02248 or MYSTI_03717

12. R09395
   cyclic pyranopterin monophosphate hydrate + 2 a sulfur acceptor <=> Molybdopterin  (intracellular)
   Genes: MYSTI_02955

13. Tetrahydrofolyl-[Glu](n):L-glutamate gamma-ligase (ADP-forming), EC 6.3.2.17
   Tetrahydrofolyl-[Glu](n) + ATP + L-glutamate <=> Tetrahydrofolyl-[Glu](n) + ADP + phosphate  (intracellular)
   Genes: MYSTI_03111

14. Tetrahydrofolate:L-glutamate gamma-ligase (ADP-forming), EC 6.3.2.17
   ATP + (6S)-5,6,7,8-tetrahydrofolate + L-glutamate <=> a tetrahydrofolate-glutamate + ADP + phosphate  (intracellular)
   Genes: MYSTI_03111

15. 5,6,7,8-tetrahydrofolate:NADP+ oxidoreductase, EC 1.5.1.3
   2 H(+) + 2 NADPH + folate <=> 2 NADP(+) + (6S)-5,6,7,8-tetrahydrofolate  (intracellular)
   Genes: MYSTI_06564

16. 7-aminomethyl-7-carbaguanine:NADP+ oxidoreductase, EC 1.7.1.13
   3 H(+) + 7-cyano-7-deazaguanine + 2 NADPH <=> 7-ammoniomethyl-7-deazaguanine + 2 NADP(+)  (intracellular)
   Genes: MYSTI_06936

17. GTP 8,9-hydrolase, EC 3.5.4.16
   H(+) + H2O + GTP <=> Formamidopyrimidine nucleoside triphosphate  (intracellular)
   Genes: MYSTI_03415

18. formamidopyrimidine nucleoside triphosphate amidohydrolase, EC 3.5.4.16
   H2O + Formamidopyrimidine nucleoside triphosphate <=> 2 H(+) + formate + triaminopyrimidine triphosphate  (intracellular)
   Genes: MYSTI_03415

19. 2,5-Diaminopyrimidine nucleoside triphosphate mutase, EC 3.5.4.16
   H(+) + triaminopyrimidine triphosphate <=> 2,5-Diamino-6-(5'-triphosphoryl-3',4'-trihydroxy-2'-oxopentyl)- amino-4-oxopyrimidine  (intracellular)
   Genes: MYSTI_03415

20. 2-Amino-4-hydroxy-6-(erythro-1,2,3-trihydroxypropyl) dihydropteridine triphosphate hydrolase, EC 3.5.4.16
   H(+) + H2O + 7,8-dihydroneopterin 3'-triphosphate(4-) <=> 2,5-Diamino-6-(5'-triphosphoryl-3',4'-trihydroxy-2'-oxopentyl)- amino-4-oxopyrimidine  (intracellular)
   Genes: MYSTI_03415

21. 7-carboxy-7-carbaguanine:ammonia ligase (ADP-forming), EC 6.3.4.20
   H(+) + H2O + 7-cyano-7-deazaguanine + ADP + phosphate <=> NH4(+) + ATP + 7-carboxy-7-deazaguanine  (intracellular)
   Genes: MYSTI_07019

22. 6-carboxy-5,6,7,8-tetrahydropterin ammonia-lyase, EC 4.3.99.3
   H(+) + 6-carboxy-5,6,7,8-tetrahydropterin <=> NH4(+) + 7-carboxy-7-deazaguanine  (intracellular)
   Genes: MYSTI_00498

23. 2-Amino-4-hydroxy-6-(erythro-1,2,3-trihydroxypropyl) dihydropteridine triphosphate phosphohydrolase (alkaline optimum), EC 3.1.3.1
   3 H2O + 7,8-dihydroneopterin 3'-triphosphate(4-) <=> 2 H(+) + 3 phosphate + 7,8-dihydroneopterin  (intracellular)
   Genes: MYSTI_01407 or MYSTI_03747

24. 2-amino-4-hydroxy-6-(erythro-1,2,3-trihydroxypropyl) dihydropteridine triphosphate lyase, EC 4.2.3.12
   H(+) + triphosphate(4-) + 6-pyruvoyl-5,6,7,8-tetrahydropterin <=> H(+) + 7,8-dihydroneopterin 3'-triphosphate(4-)  (intracellular)
   Genes: MYSTI_05526 or MYSTI_05528

25. 7,8-dihydroneopterin 3'-triphosphate acetaldehyde-lyase (6-carboxy-5,6,7,8-tetrahydropterin and triphosphate-forming), EC 4.1.2.50
   H(+) + H2O + 7,8-dihydroneopterin 3'-triphosphate(4-) <=> 2 H(+) + 6-carboxy-5,6,7,8-tetrahydropterin + triphosphate(4-) + acetaldehyde  (intracellular)
   Genes: MYSTI_05526 or MYSTI_05528

Genes: MYSTI_06564, MYSTI_03111, MYSTI_04861, MYSTI_06543, MYSTI_07467, MYSTI_03415, MYSTI_01407, MYSTI_03747, MYSTI_05526, MYSTI_05528, MYSTI_02248, MYSTI_03717, MYSTI_02955, MYSTI_00498, MYSTI_07019, MYSTI_06936

Subsystem: Folate biosynthesis